Pathway: Glycerophospholipid metabolism - Cellulomonas sp. C5510
KEGG pathway celc00564
Organism: Cellulomonas sp. C5510 (Prokaryotes > Bacteria > Actinomycetota > Cellulomonas)
Genes are placed on KEGG's reference pathway by orthology. The organism may not use every step.
Class: Metabolism > Lipid metabolism

## Reactions
Phosphatidate => CDP-diacylglycerol. CTP + Phosphatidate <=> Diphosphate + CDP-diacylglycerol (R01799, EC 2.7.7.41). Catalysed by phosphatidate cytidylyltransferase: K5O09_11905.
1,2-Diacyl-sn-glycerol => Phosphatidate. ATP + 1,2-Diacyl-sn-glycerol <=> ADP + Phosphatidate (R02240, EC 2.7.1.107). Catalysed by diacylglycerol kinase (ATP): K5O09_09915.
sn-Glycero-3-phosphocholine => sn-Glycerol 3-phosphate + Choline. sn-Glycero-3-phosphocholine + H2O <=> Choline + sn-Glycerol 3-phosphate (R01030, EC 3.1.4.46). Catalysed by glycerophosphoryl diester phosphodiesterase: K5O09_11670.
sn-Glycerol 3-phosphate <=> Glycerone phosphate. sn-Glycerol 3-phosphate + NAD+ <=> Glycerone phosphate + NADH + H+ (R00842, EC 1.1.1.94). Catalysed by glycerol-3-phosphate dehydrogenase (NAD(P)+): K5O09_05595.
1-Acyl-sn-glycerol 3-phosphate => Phosphatidate. Phosphatidate + CoA <=> 1-Acyl-sn-glycerol 3-phosphate + Acyl-CoA (R02241, EC 2.3.1.51). Catalysed by 1-acyl-sn-glycerol-3-phosphate acyltransferase: K5O09_08555, K5O09_09370.
sn-Glycerol 3-phosphate <=> Glycerone phosphate. sn-Glycerol 3-phosphate + NADP+ <=> Glycerone phosphate + NADPH + H+ (R00844, EC 1.1.1.94). Catalysed by glycerol-3-phosphate dehydrogenase (NAD(P)+): K5O09_05595.
sn-Glycerol 3-phosphate <=> Glycerone phosphate. sn-Glycerol 3-phosphate + FAD <=> Glycerone phosphate + FADH2 (R00848, EC 1.1.5.3). Catalysed by glycerol-3-phosphate dehydrogenase: K5O09_15235.
sn-Glycero-3-phosphoethanolamine => Ethanolamine + sn-Glycerol 3-phosphate. sn-Glycero-3-phosphoethanolamine + H2O <=> Ethanolamine + sn-Glycerol 3-phosphate (R01470, EC 3.1.4.46). Catalysed by glycerophosphoryl diester phosphodiesterase: K5O09_11670.
CDP-diacylglycerol => Phosphatidylglycerophosphate. CDP-diacylglycerol + sn-Glycerol 3-phosphate <=> CMP + Phosphatidylglycerophosphate (R01801, EC 2.7.8.5). Catalysed by CDP-diacylglycerol---glycerol-3-phosphate 3-phosphatidyltransferase: pgsA (K5O09_11650).
CDP-diacylglycerol + Phosphatidylglycerol => Cardiolipin. Phosphatidylglycerol + CDP-diacylglycerol <=> Cardiolipin + CMP (R02030, EC 2.7.8.41). Catalysed by cardiolipin synthase (CMP-forming): K5O09_09625.
